A KEGG organism pathway
Organism: Anneissia japonica (feather star) (Eukaryotes > Animals > other Deuterostomes > Echinoderms) (part 6 of 9)
Genes are placed on KEGG's reference pathway by orthology. The organism may not use every step.

## Further reactions
Propanoyl-CoA <=> (S)-Methylmalonyl-CoA. (S)-Methylmalonyl-CoA <=> Propanoyl-CoA + CO2 (R00923, EC 4.1.1.-). Catalysed by ethylmalonyl-CoA/methylmalonyl-CoA decarboxylase: 117124092.
Methylmalonate <=> (R)-Methylmalonyl-CoA. Methylmalonate + CoA + ATP <=> (R)-Methylmalonyl-CoA + AMP + Diphosphate (R03383, EC 6.2.1.-). Catalysed by malonyl-CoA/methylmalonyl-CoA synthetase: 117118971.
Propanoyl-CoA <=> 2-Methylacetoacetyl-CoA. Propanoyl-CoA + Acetyl-CoA <=> CoA + 2-Methylacetoacetyl-CoA (R00927, EC 2.3.1.16). Catalysed by acetyl-CoA acyltransferase 2: 117100538; acetyl-CoA acyltransferase: 117104140; acetyl-CoA acyltransferase 1: 117119792.
Propanoyl-CoA <=> Enzyme N6-(S-propyldihydrolipoyl)lysine. Propanoyl-CoA + Enzyme N6-(dihydrolipoyl)lysine <=> CoA + Enzyme N6-(S-propyldihydrolipoyl)lysine (R10998, EC 2.3.1.168). Catalysed by 2-oxoisovalerate dehydrogenase E2 component (dihydrolipoyl transacylase): 117115395.
L-Glutamate <=> L-Glutamine. L-Glutamine + H2O <=> L-Glutamate + Ammonia (R00256, EC 3.5.1.2, 6.3.5.5). Catalysed by glutaminase: 117124686; carbamoyl-phosphate synthase / aspartate carbamoyltransferase / dihydroorotase: 117111265.
2-Oxoglutaramate <=> 2-Oxoglutarate. 2-Oxoglutaramate + H2O <=> 2-Oxoglutarate + Ammonia (R00269, EC 3.5.1.3). Catalysed by omega-amidase: 117100693.
2-Oxoglutarate <=> L-Glutamate. 2 L-Glutamate + NAD+ <=> L-Glutamine + 2-Oxoglutarate + NADH + H+ (R00093, EC 1.4.1.14). Catalysed by glutamate synthase (NADH): 117119745.
L-Glutamate <=> (S)-1-Pyrroline-5-carboxylate. (S)-1-Pyrroline-5-carboxylate + NAD+ + 2 H2O <=> L-Glutamate + NADH + H+ (R00707, EC 1.2.1.88). Catalysed by 1-pyrroline-5-carboxylate dehydrogenase: 117114139.
2-Oxoglutarate <=> L-Glutamate. L-Glutamate + NAD+ + H2O <=> 2-Oxoglutarate + Ammonia + NADH + H+ (R00243, EC 1.4.1.3). Catalysed by glutamate dehydrogenase (NAD(P)+): 117114396.
Glycine + 2-Oxoglutarate <=> Glyoxylate + L-Glutamate. Glycine + H2O + Oxygen <=> Glyoxylate + Ammonia + Hydrogen peroxide (R00366, EC 1.4.3.3). Catalysed by D-amino-acid oxidase: 117110399, 117124774.
Glyoxylate <=> Glycolate. Glycolate + NADP+ <=> Glyoxylate + NADPH + H+ (R00465, EC 1.1.1.79). Catalysed by glyoxylate/hydroxypyruvate reductase: 117110609, 117125220.
Glyoxylate <=> (4R)-4-Hydroxy-2-oxoglutarate. (4R)-4-Hydroxy-2-oxoglutarate <=> Pyruvate + Glyoxylate (R00471, EC 4.1.3.16). Catalysed by 4-hydroxy-2-oxoglutarate aldolase: 117105738.
(4R)-4-Hydroxy-2-oxoglutarate <=> L-erythro-4-Hydroxyglutamate. L-erythro-4-Hydroxyglutamate + 2-Oxoglutarate <=> (4R)-4-Hydroxy-2-oxoglutarate + L-Glutamate (R05052, EC 2.6.1.1). Catalysed by aspartate aminotransferase, cytoplasmic: 117105736; aspartate aminotransferase, mitochondrial: 117107527.
L-erythro-4-Hydroxyglutamate <=> L-1-Pyrroline-3-hydroxy-5-carboxylate. L-1-Pyrroline-3-hydroxy-5-carboxylate + NAD+ + 2 H2O <=> L-erythro-4-Hydroxyglutamate + NADH + H+ (R04444, EC 1.2.1.88). Catalysed by 1-pyrroline-5-carboxylate dehydrogenase: 117114139.
L-erythro-4-Hydroxyglutamate <=> L-1-Pyrroline-3-hydroxy-5-carboxylate. L-1-Pyrroline-3-hydroxy-5-carboxylate + NADP+ + 2 H2O <=> L-erythro-4-Hydroxyglutamate + NADPH + H+ (R04445, EC 1.2.1.88). Catalysed by 1-pyrroline-5-carboxylate dehydrogenase: 117114139.
L-erythro-4-Hydroxyglutamate <=> L-4-Hydroxyglutamate semialdehyde. L-erythro-4-Hydroxyglutamate + NADH + H+ <=> L-4-Hydroxyglutamate semialdehyde + NAD+ + H2O (R05051, EC 1.2.1.88). Catalysed by 1-pyrroline-5-carboxylate dehydrogenase: 117114139.
L-Serine + Glyoxylate <=> Glycine + Hydroxypyruvate. L-Serine + Pyruvate <=> Hydroxypyruvate + L-Alanine (R00585, EC 2.6.1.51). Catalysed by alanine-glyoxylate transaminase / serine-glyoxylate transaminase / serine-pyruvate transaminase: 117100649.
Pyridoxine <=> Pyridoxine phosphate. ATP + Pyridoxine <=> ADP + Pyridoxine phosphate (R01909, EC 2.7.1.35). Catalysed by pyridoxine kinase: 117117066.
Pyridoxine <=> Pyridoxine phosphate. Pyridoxine + Orthophosphate <=> Pyridoxine phosphate + H2O (R01911, EC 3.1.3.74). Catalysed by pyridoxal phosphate phosphatase PHOSPHO2: 117113745.
Hydroxypyruvate <=> 2-Hydroxy-3-oxopropanoate (R01394, EC 5.3.1.22). Catalysed by hydroxypyruvate isomerase: 117116392.
Glycine <=> L-2-Amino-3-oxobutanoic acid. Acetyl-CoA + Glycine <=> CoA + L-2-Amino-3-oxobutanoic acid (R00371, EC 2.3.1.29). Catalysed by glycine C-acetyltransferase: 117108464.
L-Threonine <=> L-2-Amino-3-oxobutanoic acid. L-Threonine + NAD+ <=> L-2-Amino-3-oxobutanoic acid + NADH + H+ (R01465, EC 1.1.1.103). Catalysed by threonine 3-dehydrogenase: 117123199.
L-Aspartate <=> N-Acetyl-L-aspartate. N-Acetyl-L-aspartate + H2O <=> Acetate + L-Aspartate (R00488, EC 3.5.1.15). Catalysed by aspartoacylase: 117121890, 117121891.
Acetate <=> Acetyl adenylate. ATP + Acetate <=> Diphosphate + Acetyl adenylate (R00316, EC 6.2.1.1). Catalysed by acetyl-CoA synthetase: 117111661, 117124325.
Acetyl adenylate <=> Acetyl-CoA. Acetyl adenylate + CoA <=> AMP + Acetyl-CoA (R00236, EC 6.2.1.1). Catalysed by acetyl-CoA synthetase: 117111661, 117124325.
Acetaldehyde <=> Acetate. Acetaldehyde + NAD+ + H2O <=> Acetate + NADH + H+ (R00710, EC 1.2.1.3). Catalysed by aldehyde dehydrogenase (NAD+): 117104482, 117104499, 117104995, 117105234, 117114865; aldehyde dehydrogenase family 9 member A1: 117106271; aldehyde dehydrogenase family 7 member A1: 117115302.
Pyruvate <=> (R)-Lactate. (R)-Lactate + 2 Ferricytochrome c <=> Pyruvate + 2 Ferrocytochrome c + 2 H+ (R00197, EC 1.1.2.4). Catalysed by D-lactate dehydrogenase (cytochrome): 117107521.
Acetyl phosphate <=> Acetate. Acetyl phosphate + H2O <=> Acetate + Orthophosphate (R00317, EC 3.6.1.7). Catalysed by acylphosphatase: 117120136.
Pyruvate <=> Acetyl-CoA. Pyruvate + CoA + NAD+ <=> Acetyl-CoA + CO2 + NADH + H+ (R00209, EC 1.2.1.104). Catalysed by pyruvate dehydrogenase E1 component subunit alpha: 117118704; pyruvate dehydrogenase E1 component subunit beta: 117101405, 117124632; dihydrolipoyl dehydrogenase: 117108581; pyruvate dehydrogenase E2 component (dihydrolipoyllysine-residue acetyltransferase): 117103356.
Pyruvate <=> (S)-Lactate. (S)-Lactate + NAD+ <=> Pyruvate + NADH + H+ (R00703, EC 1.1.1.27). Catalysed by L-lactate dehydrogenase: 117105421.
Pyruvate <=> L-Cysteine. L-Cysteine + H2O <=> Hydrogen sulfide + Pyruvate + Ammonia (R00782, EC 4.4.1.1, 4.4.1.13). Catalysed by kynurenine---oxoglutarate transaminase / cysteine-S-conjugate beta-lyase / glutamine---phenylpyruvate transaminase: 117118655; cystathionine gamma-lyase: 117100182.
L-Cystine <=> Thiocysteine. L-Cystine + H2O <=> Pyruvate + Ammonia + Thiocysteine (R02408, EC 4.4.1.1, 4.4.1.13). Catalysed by kynurenine---oxoglutarate transaminase / cysteine-S-conjugate beta-lyase / glutamine---phenylpyruvate transaminase: 117118655; cystathionine gamma-lyase: 117100182.
L-Cysteate <=> 3-Sulfopyruvate. L-Cysteate + 2-Oxoglutarate <=> 3-Sulfopyruvate + L-Glutamate (R02433, EC 2.6.1.1). Catalysed by aspartate aminotransferase, cytoplasmic: 117105736; aspartate aminotransferase, mitochondrial: 117107527.
Pyruvate <=> Mercaptopyruvate. Mercaptopyruvate + Thioredoxin <=> Hydrogen sulfide + Pyruvate + Thioredoxin disulfide (R03105, EC 2.8.1.2). Catalysed by thiosulfate/3-mercaptopyruvate sulfurtransferase: 117118570.
D-Cysteine <=> Pyruvate. D-Cysteine + H2O <=> Hydrogen sulfide + Ammonia + Pyruvate (R01874, EC 4.4.1.15). Catalysed by D-cysteine desulfhydrase: 117108208, 117121882.
3-Sulfinylpyruvate <=> 3-Sulfino-L-alanine. 3-Sulfino-L-alanine + 2-Oxoglutarate <=> 3-Sulfinylpyruvate + L-Glutamate (R02619, EC 2.6.1.1). Catalysed by aspartate aminotransferase, cytoplasmic: 117105736; aspartate aminotransferase, mitochondrial: 117107527.
3-Sulfino-L-alanine <=> L-Cysteine. L-Cysteine + Oxygen <=> 3-Sulfino-L-alanine (R00893, EC 1.13.11.20). Catalysed by cysteine dioxygenase: 117108045.
L-Cysteine + [Enzyme]-cysteine <=> [Enzyme]-S-sulfanylcysteine. [Enzyme]-cysteine + L-Cysteine <=> [Enzyme]-S-sulfanylcysteine + L-Alanine (R07460, EC 2.8.1.7). Catalysed by cysteine desulfurase: 117113692.
3-Sulfino-L-alanine <=> Hypotaurine. 3-Sulfino-L-alanine <=> Hypotaurine + CO2 (R02466, EC 4.1.1.15, 4.1.1.29). Catalysed by glutamate decarboxylase: 117103230; sulfinoalanine decarboxylase / aspartate 1-decarboxylase: 117120828.
Taurine <=> L-Cysteate. L-Cysteate <=> Taurine + CO2 (R01682, EC 4.1.1.15, 4.1.1.29). Catalysed by glutamate decarboxylase: 117103230; sulfinoalanine decarboxylase / aspartate 1-decarboxylase: 117120828.
Hypotaurine <=> Taurine. Hypotaurine + NADPH + H+ + Oxygen <=> Taurine + NADP+ + H2O (R12959, EC 1.8.1.-). Catalysed by dimethylaniline monooxygenase (N-oxide forming) / hypotaurine monooxygenase: 117102711, 117103396, 117111568, 117115830.
Pyruvate <=> (R)-Lactate. Pyruvate + (R)-2-Hydroxyglutarate <=> (R)-Lactate + 2-Oxoglutarate (R11593, EC 1.1.99.40). Catalysed by (R)-2-hydroxyglutarate---pyruvate transhydrogenase: 117101910.
Mercaptopyruvate <=> L-Cysteine. L-Cysteine + 2-Oxoglutarate <=> Mercaptopyruvate + Glutamate (R00896, EC 2.6.1.1). Catalysed by aspartate aminotransferase, cytoplasmic: 117105736; aspartate aminotransferase, mitochondrial: 117107527.
Phosphoenolpyruvate <=> Pyruvate. Nucleoside triphosphate + Pyruvate <=> NDP + Phosphoenolpyruvate (R02320, EC 2.7.1.40). Catalysed by pyruvate kinase: 117104045, 117122656.
2-Oxoglutarate <=> Succinyl-CoA. 2-Oxoglutarate + CoA + NAD+ <=> Succinyl-CoA + CO2 + NADH + H+ (R08549, EC 1.2.1.105). Catalysed by 2-oxoglutarate dehydrogenase E1 component: 117121839; dihydrolipoyl dehydrogenase: 117108581; 2-oxoglutarate dehydrogenase E2 component (dihydrolipoamide succinyltransferase): 117104424.
D-Glutamate <=> D-Glutamine. D-Glutamine + H2O <=> D-Glutamate + Ammonia (R01579, EC 3.5.1.2). Catalysed by glutaminase: 117124686.
D-Glutamate <=> 5-Oxo-D-proline. D-Glutamate <=> 5-Oxo-D-proline + H2O (R01583, EC 4.2.1.48). Catalysed by D-glutamate cyclase: 117111427.
Zymosterol <=> 5alpha-Cholesta-7,24-dien-3beta-ol (R04804, EC 5.3.3.5). Catalysed by cholestenol Delta-isomerase: 117109237.
2-Methylpropanoyl-CoA <=> 2-Methylprop-2-enoyl-CoA. 2-Methylpropanoyl-CoA + Acceptor <=> 2-Methylprop-2-enoyl-CoA + Reduced acceptor (R02661, EC 1.3.8.1, 1.3.8.5, 1.3.8.7, 1.3.99.-). Catalysed by butyryl-CoA dehydrogenase: 117118437; acyl-CoA dehydrogenase: 117115223, 117115226; short-chain 2-methylacyl-CoA dehydrogenase: 117110979; isobutyryl-CoA dehydrogenase: 117109581.
2-Methylprop-2-enoyl-CoA <=> (S)-3-Hydroxyisobutyryl-CoA. 2-Methylprop-2-enoyl-CoA + H2O <=> (S)-3-Hydroxyisobutyryl-CoA (R04224, EC 4.2.1.17). Catalysed by enoyl-CoA hydratase: 117104775; enoyl-CoA hydratase / 3-hydroxyacyl-CoA dehydrogenase / 3,2-trans-enoyl-CoA isomerase: 117109929; enoyl-CoA hydratase / long-chain 3-hydroxyacyl-CoA dehydrogenase: 117104139.
(S)-3-Hydroxyisobutyryl-CoA <=> (S)-3-Hydroxyisobutyrate. (S)-3-Hydroxyisobutyryl-CoA + H2O <=> CoA + (S)-3-Hydroxyisobutyrate (R05064, EC 3.1.2.4). Catalysed by 3-hydroxyisobutyryl-CoA hydrolase: 117115151.
(S)-3-Hydroxyisobutyrate <=> (S)-Methylmalonate semialdehyde. (S)-3-Hydroxyisobutyrate + NAD+ <=> (S)-Methylmalonate semialdehyde + NADH + H+ (R05066, EC 1.1.1.31). Catalysed by 3-hydroxyisobutyrate dehydrogenase: 117108015.
(S)-Methylmalonate semialdehyde <=> Propanoyl-CoA. (S)-Methylmalonate semialdehyde + CoA + NAD+ <=> Propanoyl-CoA + CO2 + NADH + H+ (R00935, EC 1.2.1.27). Catalysed by malonate-semialdehyde dehydrogenase (acetylating) / methylmalonate-semialdehyde dehydrogenase: 117111674.
(S)-Methylmalonate semialdehyde <=> Methylmalonate. (S)-Methylmalonate semialdehyde + NAD+ + H2O <=> Methylmalonate + NADH + H+ (R03869, EC 1.2.1.3). Catalysed by aldehyde dehydrogenase (NAD+): 117104482, 117104499, 117104995, 117105234, 117114865; aldehyde dehydrogenase family 9 member A1: 117106271; aldehyde dehydrogenase family 7 member A1: 117115302.
(S)-Methylmalonate semialdehyde <=> L-3-Aminoisobutanoate. L-3-Aminoisobutanoate + 2-Oxoglutarate <=> (S)-Methylmalonate semialdehyde + L-Glutamate (R04188, EC 2.6.1.22). Catalysed by 4-aminobutyrate aminotransferase / (S)-3-amino-2-methylpropionate transaminase: 117117553.
2-Methylpropanoyl-CoA <=> [Dihydrolipoyllysine-residue (2-methylpropanoyl)transferase] S-(2-methylpropanoyl)dihydrolipoyllysine. 2-Methylpropanoyl-CoA + Enzyme N6-(dihydrolipoyl)lysine <=> CoA + [Dihydrolipoyllysine-residue (2-methylpropanoyl)transferase] S-(2-methylpropanoyl)dihydrolipoyllysine (R02662, EC 2.3.1.168). Catalysed by 2-oxoisovalerate dehydrogenase E2 component (dihydrolipoyl transacylase): 117115395.
(9Z,12Z,15Z)-Octadecatrienoic acid <=> Phosphatidylcholine. Phosphatidylcholine + H2O <=> 1-Acyl-sn-glycero-3-phosphocholine + (9Z,12Z,15Z)-Octadecatrienoic acid (R07859, EC 3.1.1.4). Catalysed by secretory phospholipase A2: 117120535; calcium-independent phospholipase A2: 117122335.
Phosphatidylcholine <=> Phosphatidate. Phosphatidylcholine + H2O <=> Phosphatidate + Choline (R01310, EC 3.1.4.4). Catalysed by phospholipase D1/2: 117109584; phospholipase D3/4: 117111921.
Phosphatidylcholine <=> Phosphatidylserine. Phosphatidylcholine + L-Serine <=> Phosphatidylserine + Choline (R07377). Catalysed by phosphatidylserine synthase 1: 117100428.
Phenylpyruvate <=> 2-Hydroxyphenylacetate. Phenylpyruvate + Oxygen <=> 2-Hydroxyphenylacetate + CO2 (R01372, EC 1.13.11.27). Catalysed by 4-hydroxyphenylpyruvate dioxygenase: 117118773.
2-Phenylacetamide <=> Phenylacetic acid. 2-Phenylacetamide + H2O <=> Phenylacetic acid + Ammonia (R02540, EC 3.5.1.4). Catalysed by amidase: 117114438.
3-Fumarylpyruvate <=> Fumarate + Pyruvate. 3-Fumarylpyruvate + H2O <=> Fumarate + Pyruvate (R01085, EC 3.7.1.5). Catalysed by acylpyruvate hydrolase: 117102580.
L-Phenylalanine <=> Phenethylamine. L-Phenylalanine <=> Phenethylamine + CO2 (R00699, EC 4.1.1.28). Catalysed by aromatic-L-amino-acid/L-tryptophan decarboxylase: 117100623, 117112026, 117116137.
L-Phenylalanine <=> L-Tyrosine. Tetrahydrobiopterin + L-Phenylalanine + Oxygen <=> Dihydrobiopterin + L-Tyrosine + H2O (R01795, EC 1.14.16.1). Catalysed by phenylalanine-4-hydroxylase: 117105081, 117105082.
Mandelonitrile <=> Prunasin. Prunasin + H2O <=> Mandelonitrile + D-Glucose (R02558, EC 3.2.1.21). Catalysed by beta-glucosidase: 117109938; beta-glucosidase: 117102859.
Prunasin <=> Amygdalin. Prunasin + D-Glucose <=> Amygdalin + H2O (R02985, EC 3.2.1.21). Catalysed by beta-glucosidase: 117109938; beta-glucosidase: 117102859.
Caffeate <=> Caffeoyl-CoA. ATP + Caffeate + CoA <=> AMP + Diphosphate + Caffeoyl-CoA (R01943, EC 6.2.1.12). Catalysed by 4-coumarate--CoA ligase: 117112444.
Quercetin <=> Isoquercitrin. Isoquercitrin + H2O <=> Quercetin + beta-D-Glucose (R13065, EC 3.2.1.21). Catalysed by beta-glucosidase: 117109938; beta-glucosidase: 117102859.
Ferulate <=> Feruloyl-CoA. ATP + Ferulate + CoA <=> AMP + Diphosphate + Feruloyl-CoA (R02194, EC 6.2.1.12). Catalysed by 4-coumarate--CoA ligase: 117112444.
Sinapate <=> Sinapoyl-CoA. ATP + Sinapate + CoA <=> AMP + Diphosphate + Sinapoyl-CoA (R02221, EC 6.2.1.12). Catalysed by 4-coumarate--CoA ligase: 117112444.
5-Hydroxyferulic acid <=> 5-Hydroxyferuloyl-CoA. 5-Hydroxyferulic acid + CoA + ATP <=> 5-Hydroxyferuloyl-CoA + AMP + Diphosphate (R06583, EC 6.2.1.12). Catalysed by 4-coumarate--CoA ligase: 117112444.
4-Coumaryl alcohol <=> p-Hydroxyphenyl lignin (R04007, EC 1.11.1.7). Catalysed by peroxiredoxin 6: 117122705.
Coniferyl alcohol <=> Guaiacyl lignin (R02596, EC 1.11.1.7). Catalysed by peroxiredoxin 6: 117122705.
Sinapyl alcohol <=> Syringyl lignin (R03919, EC 1.11.1.7). Catalysed by peroxiredoxin 6: 117122705.
D-Ribulose 5-phosphate <=> D-Ribulose. ATP + D-Ribulose <=> ADP + D-Ribulose 5-phosphate (R01526, EC 2.7.1.47). Catalysed by D-ribulokinase: 117106305.
GMP <=> GDP. GDP + H2O <=> GMP + Orthophosphate (R00328, EC 3.6.1.6). Catalysed by soluble calcium-activated nucleotidase 1: 117106516; ectonucleoside triphosphate diphosphohydrolase 4: 117123664.
Guanosine 3',5'-bis(diphosphate) <=> GDP. Guanosine 3',5'-bis(diphosphate) + H2O <=> GDP + Diphosphate (R00336, EC 3.1.7.2). Catalysed by guanosine-3',5'-bis(diphosphate) 3'-pyrophosphohydrolase: 117109273, 117110089.
GDP <=> GTP. GTP + Pyruvate <=> GDP + Phosphoenolpyruvate (R00430, EC 2.7.1.40). Catalysed by pyruvate kinase: 117104045, 117122656.
GTP <=> 3',5'-Cyclic GMP. GTP <=> 3',5'-Cyclic GMP + Diphosphate (R00434, EC 4.6.1.1, 4.6.1.2). Catalysed by guanylate cyclase, other: 117113598, 117116488, 117122461, 117124994; adenylate cyclase 2: 117124042; adenylate cyclase 3: 117109845; adenylate cyclase 5: 117125272; adenylate cyclase 10: 117119291; guanylate cyclase soluble subunit alpha: 117112797; guanylate cyclase soluble subunit beta: 117112818; atrial natriuretic peptide receptor 1: 117108109.
3',5'-Cyclic GMP <=> GMP. 3',5'-Cyclic GMP + H2O <=> GMP (R01234, EC 3.1.4.17, 3.1.4.35). Catalysed by dual 3',5'-cyclic-AMP and -GMP phosphodiesterase 11: 117114405, 117115184; calcium/calmodulin-dependent 3',5'-cyclic nucleotide phosphodiesterase: 117114459; retinal rod rhodopsin-sensitive cGMP 3',5'-cyclic phosphodiesterase subunit delta: 117100378; high affinity cGMP-specific 3',5'-cyclic phosphodiesterase 9: 117101788, 117119104; cGMP-dependent 3',5'-cyclic phosphodiesterase: 117123816; cAMP and cAMP-inhibited cGMP 3',5'-cyclic phosphodiesterase 10: 117104432, 117118245; cGMP-inhibited 3',5'-cyclic phosphodiesterase A: 117107283.
Guanine <=> GMP. GMP + Diphosphate <=> Guanine + 5-Phospho-alpha-D-ribose 1-diphosphate (R01229, EC 2.4.2.8). Catalysed by hypoxanthine phosphoribosyltransferase: 117106028.
Xanthine <=> Xanthosine 5'-phosphate. Xanthosine 5'-phosphate + Diphosphate <=> Xanthine + 5-Phospho-alpha-D-ribose 1-diphosphate (R02142, EC 2.4.2.8). Catalysed by hypoxanthine phosphoribosyltransferase: 117106028.
Xanthosine 5'-phosphate <=> Xanthosine. Xanthosine 5'-phosphate + H2O <=> Xanthosine + Orthophosphate (R02719, EC 3.1.3.5). Catalysed by 5'-nucleotidase: 117105864; 5'-nucleotidase: 117102885, 117108917, 117113412.
Xanthosine <=> Xanthine. Xanthosine + Orthophosphate <=> Xanthine + alpha-D-Ribose 1-phosphate (R02297, EC 2.4.2.1). Catalysed by purine-nucleoside phosphorylase: 117124077.
1,7-Dimethylxanthine <=> 1,7-Dimethyluric acid. 1,7-Dimethylxanthine + Oxygen + H2O <=> 1,7-Dimethyluric acid + Hydrogen peroxide (R07977, EC 1.17.3.2). Catalysed by xanthine dehydrogenase/oxidase: 117107422, 117108638, 117108639, 117108668, 117108669.
dGTP <=> dGMP. dGTP + H2O <=> dGMP + Diphosphate (R01855, EC 3.6.1.-). Catalysed by XTP/dITP diphosphohydrolase: 117118649.
Deoxyguanosine <=> dGMP. dGMP + H2O <=> Deoxyguanosine + Orthophosphate (R01968, EC 3.1.3.5, 3.1.3.89). Catalysed by 5'-nucleotidase: 117105864; 5'-deoxynucleotidase: 117104121; 5'-nucleotidase: 117102885, 117108917, 117113412.
Deoxyguanosine <=> Guanine. Deoxyguanosine + Orthophosphate <=> Guanine + 2-Deoxy-D-ribose 1-phosphate (R01969, EC 2.4.2.1). Catalysed by purine-nucleoside phosphorylase: 117124077.
Dihydrofolate <=> Folate. Dihydrofolate + NAD+ <=> Folate + NADH + H+ (R02235, EC 1.5.1.3). Catalysed by dihydrofolate reductase: 117105270.
Folate <=> Tetrahydrofolate. Tetrahydrofolate + 2 NAD+ <=> Folate + 2 NADH + 2 H+ (R00937, EC 1.5.1.3). Catalysed by dihydrofolate reductase: 117105270.
Tetrahydrofolate <=> 10-Formyltetrahydrofolate. 10-Formyltetrahydrofolate + NADP+ + H2O <=> Tetrahydrofolate + CO2 + NADPH + H+ (R00941, EC 1.5.1.6). Catalysed by formyltetrahydrofolate dehydrogenase: 117116613.
5,10-Methylenetetrahydrofolate <=> 5-Methyltetrahydrofolate. 5-Methyltetrahydrofolate + NADP+ <=> 5,10-Methylenetetrahydrofolate + NADPH + H+ (R01224, EC 1.5.1.53). Catalysed by methylenetetrahydrofolate reductase (NADPH): 117106607.
Tetrahydrofolate <=> Folinic acid. Folinic acid + L-Glutamate <=> Tetrahydrofolate + N-Formyl-L-glutamate (R03189, EC 2.1.2.5). Catalysed by glutamate formiminotransferase / formiminotetrahydrofolate cyclodeaminase: 117101958.
Folinic acid <=> 5,10-Methenyltetrahydrofolate. ATP + Folinic acid + H+ <=> ADP + Orthophosphate + 5,10-Methenyltetrahydrofolate (R02301, EC 6.3.3.2). Catalysed by 5-formyltetrahydrofolate cyclo-ligase: 117120285.
5,10-Methenyltetrahydrofolate <=> 5-Formiminotetrahydrofolate. 5-Formiminotetrahydrofolate + H+ <=> 5,10-Methenyltetrahydrofolate + Ammonia (R02302, EC 4.3.1.4). Catalysed by glutamate formiminotransferase / formiminotetrahydrofolate cyclodeaminase: 117101958.
Tetrahydrofolate <=> 10-Formyltetrahydrofolate. L-Methionyl-tRNA + 10-Formyltetrahydrofolate <=> Tetrahydrofolate + N-Formylmethionyl-tRNA (R03940, EC 2.1.2.9). Catalysed by methionyl-tRNA formyltransferase: 117109807.
Tetrahydrofolate <=> 5,10-Methenyltetrahydrofolate. 5'-Phosphoribosylglycinamide + 5,10-Methenyltetrahydrofolate + H2O <=> 5'-Phosphoribosyl-N-formylglycinamide + Tetrahydrofolate (R04326, EC 2.1.2.2). Catalysed by phosphoribosylamine--glycine ligase / phosphoribosylglycinamide formyltransferase / phosphoribosylformylglycinamidine cyclo-ligase: 117122555.
Folate <=> Tetrahydrofolate. Tetrahydrofolate + 2 NADP+ <=> Folate + 2 NADPH + 2 H+ (R00940, EC 1.5.1.3). Catalysed by dihydrofolate reductase: 117105270.
Dihydrofolate <=> Folate. Dihydrofolate + NADP+ <=> Folate + NADPH + H+ (R02236, EC 1.5.1.3). Catalysed by dihydrofolate reductase: 117105270.
Methanethiol <=> Hydrogen sulfide. Methanethiol + Oxygen + H2O <=> Hydrogen sulfide + Formaldehyde + Hydrogen peroxide (R01851, EC 1.8.3.4). Catalysed by methanethiol oxidase: 117103226.
Thiosulfate <=> Sulfite. Thiosulfate + Cyanide ion <=> Sulfite + Thiocyanate (R01931, EC 2.8.1.1). Catalysed by thiosulfate/3-mercaptopyruvate sulfurtransferase: 117118570.
AMP <=> Adenosine. ATP + Adenosine <=> ADP + AMP (R00185, EC 2.7.1.20). Catalysed by adenosine kinase: 117103627, 117125061.
Adenosine <=> Adenine. Adenosine + Orthophosphate <=> Adenine + alpha-D-Ribose 1-phosphate (R01561, EC 2.4.2.1). Catalysed by purine-nucleoside phosphorylase: 117124077.
AMP <=> Adenine. AMP + Diphosphate <=> Adenine + 5-Phospho-alpha-D-ribose 1-diphosphate (R00190, EC 2.4.2.7). Catalysed by adenine phosphoribosyltransferase: 117121675.
P1,P4-Bis(5'-adenosyl)tetraphosphate <=> ATP. P1,P4-Bis(5'-adenosyl)tetraphosphate + H2O <=> ATP + AMP (R00184, EC 3.6.1.17). Catalysed by bis(5'-nucleosidyl)-tetraphosphatase: 117118070.
ATP <=> 3',5'-Cyclic AMP. ATP <=> 3',5'-Cyclic AMP + Diphosphate (R00089, EC 4.6.1.1). Catalysed by adenylate cyclase 2: 117124042; adenylate cyclase 3: 117109845; adenylate cyclase 5: 117125272; adenylate cyclase 10: 117119291.
3',5'-Cyclic AMP <=> AMP. 3',5'-Cyclic AMP + H2O <=> AMP (R00191, EC 3.1.4.17, 3.1.4.53). Catalysed by cAMP-specific phosphodiesterase 4: 117101110; dual 3',5'-cyclic-AMP and -GMP phosphodiesterase 11: 117114405, 117115184; calcium/calmodulin-dependent 3',5'-cyclic nucleotide phosphodiesterase: 117114459; cGMP-dependent 3',5'-cyclic phosphodiesterase: 117123816; high affinity cAMP-specific and IBMX-insensitive 3',5'-cyclic phosphodiesterase 8: 117123375; cAMP and cAMP-inhibited cGMP 3',5'-cyclic phosphodiesterase 10: 117104432, 117118245; cGMP-inhibited 3',5'-cyclic phosphodiesterase A: 117107283.
dATP <=> dADP. dATP + Pyruvate <=> dADP + Phosphoenolpyruvate (R01138, EC 2.7.1.40). Catalysed by pyruvate kinase: 117104045, 117122656.
dADP <=> dAMP. ATP + dAMP <=> ADP + dADP (R01547, EC 2.7.4.3). Catalysed by adenylate kinase: 117102840, 117106853, 117113099; adenylate kinase: 117122562; adenylate/nucleoside-diphosphate kinase: 117123297.
dAMP <=> Deoxyadenosine. dAMP + H2O <=> Deoxyadenosine + Orthophosphate (R02088, EC 3.1.3.5, 3.1.3.89). Catalysed by 5'-nucleotidase: 117105864; 5'-deoxynucleotidase: 117104121; 5'-nucleotidase: 117102885, 117108917, 117113412.
Deoxyadenosine <=> Deoxyinosine. Deoxyadenosine + H2O <=> Deoxyinosine + Ammonia (R02556, EC 3.5.4.4). Catalysed by adenosine deaminase: 117102001; adenosine deaminase CECR1: 117100110.
Deoxyadenosine <=> Adenine. Deoxyadenosine + Orthophosphate <=> Adenine + 2-Deoxy-D-ribose 1-phosphate (R02557, EC 2.4.2.1). Catalysed by purine-nucleoside phosphorylase: 117124077.
Sulfite <=> Sulfate. Sulfite + Oxygen + H2O <=> Sulfate + Hydrogen peroxide (R00533, EC 1.8.3.1). Catalysed by sulfite oxidase: 117108044.
Hydrogen sulfide <=> S-Sulfanylglutathione. Hydrogen sulfide + Glutathione + Quinone <=> S-Sulfanylglutathione + Hydroquinone (R11929, EC 1.8.5.8). Catalysed by eukaryotic sulfide quinone oxidoreductase: 117124177.
S-Sulfanylglutathione <=> Sulfite. S-Sulfanylglutathione + Oxygen + H2O <=> Glutathione + Sulfite (R08678, EC 1.13.11.18). Catalysed by sulfur dioxygenase: 117121660.
Cob(I)yrinate a,c diamide <=> Adenosyl cobyrinate a,c diamide. Cob(I)yrinate a,c diamide + ATP <=> Adenosyl cobyrinate a,c diamide + Triphosphate (R05220, EC 2.5.1.17). Catalysed by cob(I)alamin adenosyltransferase: 117116498.
1-(5'-Phosphoribosyl)-5-amino-4-imidazolecarboxamide <=> 5-Amino-4-imidazolecarboxyamide. 1-(5'-Phosphoribosyl)-5-amino-4-imidazolecarboxamide + Diphosphate <=> 5-Amino-4-imidazolecarboxyamide + 5-Phospho-alpha-D-ribose 1-diphosphate (R04378, EC 2.4.2.7). Catalysed by adenine phosphoribosyltransferase: 117121675.
Hypoxanthine <=> Deoxyinosine. Deoxyinosine + Orthophosphate <=> Hypoxanthine + 2-Deoxy-D-ribose 1-phosphate (R02748, EC 2.4.2.1). Catalysed by purine-nucleoside phosphorylase: 117124077.
IMP <=> Hypoxanthine. IMP + Diphosphate <=> Hypoxanthine + 5-Phospho-alpha-D-ribose 1-diphosphate (R01132, EC 2.4.2.8). Catalysed by hypoxanthine phosphoribosyltransferase: 117106028.
IMP <=> GMP. IMP + Ammonia + NADP+ <=> GMP + NADPH + H+ (R01134, EC 1.7.1.7). Catalysed by GMP reductase: 117121673.
3-Methyl-2-oxobutanoic acid <=> [Dihydrolipoyllysine-residue (2-methylpropanoyl)transferase] S-(2-methylpropanoyl)dihydrolipoyllysine. 3-Methyl-2-oxobutanoic acid + Enzyme N6-(lipoyl)lysine <=> [Dihydrolipoyllysine-residue (2-methylpropanoyl)transferase] S-(2-methylpropanoyl)dihydrolipoyllysine + CO2 (R01701, EC 1.2.4.4). Catalysed by 2-oxoisovalerate dehydrogenase E1 component subunit alpha: 117125558; 2-oxoisovalerate dehydrogenase E1 component subunit beta: 117108909.
2-Oxobutanoate <=> 2-(alpha-Hydroxypropyl)thiamine diphosphate. 2-Oxobutanoate + Thiamin diphosphate <=> 2-(alpha-Hydroxypropyl)thiamine diphosphate + CO2 (R10996, EC 1.2.4.4). Catalysed by 2-oxoisovalerate dehydrogenase E1 component subunit alpha: 117125558; 2-oxoisovalerate dehydrogenase E1 component subunit beta: 117108909.
2-(alpha-Hydroxypropyl)thiamine diphosphate <=> Enzyme N6-(S-propyldihydrolipoyl)lysine. 2-(alpha-Hydroxypropyl)thiamine diphosphate + Enzyme N6-(lipoyl)lysine <=> Enzyme N6-(S-propyldihydrolipoyl)lysine + Thiamin diphosphate (R10997, EC 1.2.4.4). Catalysed by 2-oxoisovalerate dehydrogenase E1 component subunit alpha: 117125558; 2-oxoisovalerate dehydrogenase E1 component subunit beta: 117108909.
(S)-3-Methyl-2-oxopentanoic acid <=> [Dihydrolipoyllysine-residue (2-methylpropanoyl)transferase] S-(2-methylbutanoyl)dihydrolipoyllysine. (S)-3-Methyl-2-oxopentanoic acid + Enzyme N6-(lipoyl)lysine <=> [Dihydrolipoyllysine-residue (2-methylpropanoyl)transferase] S-(2-methylbutanoyl)dihydrolipoyllysine + CO2 (R04225, EC 1.2.4.4). Catalysed by 2-oxoisovalerate dehydrogenase E1 component subunit alpha: 117125558; 2-oxoisovalerate dehydrogenase E1 component subunit beta: 117108909.
(S)-2-Methylbutanoyl-CoA <=> [Dihydrolipoyllysine-residue (2-methylpropanoyl)transferase] S-(2-methylbutanoyl)dihydrolipoyllysine. (S)-2-Methylbutanoyl-CoA + Enzyme N6-(dihydrolipoyl)lysine <=> CoA + [Dihydrolipoyllysine-residue (2-methylpropanoyl)transferase] S-(2-methylbutanoyl)dihydrolipoyllysine (R03174, EC 2.3.1.168). Catalysed by 2-oxoisovalerate dehydrogenase E2 component (dihydrolipoyl transacylase): 117115395.
alpha-D-Glucose <=> D-Fructose (R00878, EC 5.3.1.5). Catalysed by xylose isomerase: 117123863.
D-Fructose <=> D-Fructose 6-phosphate. ATP + D-Fructose <=> ADP + D-Fructose 6-phosphate (R00760, EC 2.7.1.1). Catalysed by hexokinase: 117102288.
D-Fructose <=> D-Fructose 1-phosphate. ATP + D-Fructose <=> ADP + D-Fructose 1-phosphate (R00866, EC 2.7.1.3). Catalysed by ketohexokinase: 117119454, 117120042.
D-Fructose 1-phosphate <=> Glycerone phosphate. D-Fructose 1-phosphate <=> Glycerone phosphate + D-Glyceraldehyde (R02568, EC 4.1.2.13). Catalysed by fructose-bisphosphate aldolase, class I: 117106636.
alpha-D-Glucose <=> beta-D-Glucose (R01602, EC 5.1.3.3). Catalysed by aldose 1-epimerase: 117105453.
beta-D-Glucose <=> beta-D-Glucose 6-phosphate. ATP + beta-D-Glucose <=> ADP + beta-D-Glucose 6-phosphate (R01600, EC 2.7.1.1). Catalysed by hexokinase: 117102288.
beta-D-Glucose <=> beta-D-Glucose 6-phosphate. beta-D-Glucose + ADP <=> beta-D-Glucose 6-phosphate + AMP (R09086, EC 2.7.1.147). Catalysed by ADP-dependent glucokinase: 117107426, 117115562.
alpha-D-Glucose <=> Dextrin. Dextrin + H2O <=> D-Glucose + Dextrin (R01791, EC 3.2.1.3). Catalysed by maltase-glucoamylase: 117117625.
(Man)1 (Ser/Thr)1 <=> (GlcNAc)1 (Man)1 (Ser/Thr)1. UDP-N-acetyl-D-glucosamine + G13027 <=> UDP + G13026 (R07619, EC 2.4.1.-). Catalysed by beta-1,2-N-acetylglucosaminyltransferase: 117100178.
CMP <=> Cytidine. CMP + H2O <=> Cytidine + Orthophosphate (R00511, EC 3.1.3.5, 3.1.3.91). Catalysed by 5'-nucleotidase: 117105864; 5'-nucleotidase: 117102885, 117108917, 117113412; 7-methylguanosine nucleotidase: 117104945.
Cytidine <=> Uridine. Cytidine + H2O <=> Uridine + Ammonia (R01878, EC 3.5.4.5). Catalysed by cytidine deaminase: 117109402.
Malonate <=> Malonyl-CoA. ATP + Malonate + CoA <=> AMP + Diphosphate + Malonyl-CoA (R12300, EC 6.2.1.76, 6.2.1.-). Catalysed by malonyl-CoA/methylmalonyl-CoA synthetase: 117118971.
Uracil <=> Pseudouridine 5'-phosphate. Uracil + D-Ribose 5-phosphate <=> Pseudouridine 5'-phosphate + H2O (R01055, EC 4.2.1.70). Catalysed by pseudouridylate synthase / pseudouridine kinase: 117119827.
CMP <=> Cytidine. ATP + Cytidine <=> ADP + CMP (R00513, EC 2.7.1.48). Catalysed by uridine kinase: 117102697, 117123862.
CMP <=> Cytidine. UTP + Cytidine <=> UDP + CMP (R00516). Catalysed by uridine kinase: 117102697, 117123862.
CMP <=> Cytidine. GTP + Cytidine <=> GDP + CMP (R00517, EC 2.7.1.48). Catalysed by uridine kinase: 117102697, 117123862.
CMP <=> Cytidine. dATP + Cytidine <=> dADP + CMP (R01548). Catalysed by uridine kinase: 117102697, 117123862.
CMP <=> Cytidine. dGTP + Cytidine <=> dGDP + CMP (R02091). Catalysed by uridine kinase: 117102697, 117123862.
CMP <=> Cytidine. dCTP + Cytidine <=> dCDP + CMP (R02371). Catalysed by uridine kinase: 117102697, 117123862.
CMP <=> Cytidine. dUTP + Cytidine <=> dUDP + CMP (R02372). Catalysed by uridine kinase: 117102697, 117123862.
CDP <=> CMP. ATP + CMP <=> ADP + CDP (R00512, EC 2.7.4.14). Catalysed by UMP-CMP kinase: 117115401.
dCTP <=> dCMP. dCTP + H2O <=> dCMP + Diphosphate (R01668, EC 3.6.1.12). Catalysed by dCTP diphosphatase: 117105266.
dUDP <=> dUMP. ATP + dUMP <=> ADP + dUDP (R02098, EC 2.7.4.9). Catalysed by dTMP kinase: 117117632.
dUMP <=> dCMP. dCMP + H2O <=> dUMP + Ammonia (R01663, EC 3.5.4.12). Catalysed by dCMP deaminase: 117101379.
D-Proline <=> 1-Pyrroline-2-carboxylate. D-Proline + Oxygen <=> 1-Pyrroline-2-carboxylate + Hydrogen peroxide (R02894, EC 1.4.3.3). Catalysed by D-amino-acid oxidase: 117110399, 117124774.
(S)-2,3,4,5-Tetrahydropyridine-2-carboxylate <=> L-Pipecolate. L-Pipecolate + Oxygen <=> (S)-2,3,4,5-Tetrahydropyridine-2-carboxylate + Hydrogen peroxide (R02204, EC 1.5.3.7). Catalysed by sarcosine oxidase / L-pipecolate oxidase: 117100555, 117124769.
L-Serine <=> D-Serine (R00589, EC 5.1.1.18). Catalysed by serine racemase: 117100815, 117115416.
D-Serine <=> Pyruvate. D-Serine <=> Pyruvate + Ammonia (R00221, EC 4.3.1.18). Catalysed by D-serine ammonia-lyase: 117104943.

This pathway is Metabolic pathways - Anneissia japonica (feather star).
KEGG pathway ajc01100
